Cardiolipin Biosynthesis CL(14:0/14:1(11Z)/16:1(11Z)/24:1(11Z)) (SMP0007510, PW008368)

Organism: Saccharomyces cerevisiae
Category: Metabolite Pathway / Metabolic

Summary:
The biosynthesis of cardiolipin (CL) begins in the endoplasmic reticulum. Glycerone phosphate interacts with an NADPH resulting in the release of NADP and glycerol 3-phosphate. Glycerol 3-phosphate reacts with glycerol-3-phosphate O-acyltransferase resulting in the release of 1-acyl-sn-glycerol 3-phosphate (lysophosphatidic acid or LysoPA). The resulting compound reacts with an acyl-CoA via lysophosphatidate acyltransferase, resulting in the release of a phosphatidic acid (PA or 1,2-diacyl-sn-glycerol 3-phosphate). Phosphatidic acid is transported to the mitochondrial outer membrane. Once in, it gets transported into the mitochondrial inner membrane. The phosphatidic acid reacts with cytidine triphosphate through a phosphatidate cytidyltransferase resulting in the release of a CDP-diacylglycerol (CDP-DG). The resulting compound reacts with a glycerol 3-phosphate through a CDP-diacylglycerol-glycerol-3-phosphate 3-phosphatidyltransferase resulting in the release of cytidine monophosphate and phosphatidylglycerophosphate (PGP). PGP reacts with phosphatidylglycerophosphatase GEP4 resulting in the release of phosphatidylglycerol (PG). PG reacts with a CDP-DG through a cardiolipin synthase resulting in the release of CL and cytidine monophosphate. Cardiolipin remodelling begins with the removal of an acyl chain to form 1-monolysocardiolipin (1-MLCL) via the lipase Cld1p. This is followed by the enzyme Taz1p transferring an acyl chain from a phospholipid (e.g. phosphatidylcholine) to reform cardiolipin.

Proteins:
Glycerol-3-phosphate O-acyltransferase 2 (GPT2, P36148); Glycerol-3-phosphate O-acyltransferase 1 (SCT1, P32784); acyl-CoA:lyso-phospholipid acyltransferase (ALE1, Q08548); Probable 1-acyl-sn-glycerol-3-phosphate acyltransferase (SLC1, P33333); Lipase 4 (TGL4, P36165); Lysophosphatidic acid:oleoyl-CoA acyltransferase 1 (LOA1, Q06508); Lipase 5 (TGL5, Q12043); CDP-diacylglycerol--glycerol-3-phosphate 3-phosphatidyltransferase (PGS1, P25578); Phosphatidate cytidylyltransferase, mitochondrial (TAM41, P53230); Phosphatidylglycerophosphatase GEP4, mitochondrial (GEP4, P38812); Protein UPS1, mitochondrial (UPS1, Q05776); Mitochondrial distribution and morphology protein 34 (MDM34, P53083); Phosphatidate cytidylyltransferase (CDS1, P38221); Mitochondrial distribution and morphology protein 35 (MDM35, O60200); Maintenance of mitochondrial morphology protein 1 (MMM1, P41800); Mitochondrial distribution and morphology protein 10 (MDM10, P18409); Mitochondrial distribution and morphology protein 12 (MDM12, Q92328); Cardiolipin synthase (CMP-forming) (CRD1, Q07560); lipase Cldp1 (CENPK1137D_3078, N1P9W4); transacylase Taz1p (CENPK1137D_1833, N1NWI7)

Metabolites:
(2E)-Hexadecenoyl-CoA; 1-MLCL(0:0/16:0/16:0/16:0); 1-palmitoylglycerol 3-phosphate; 2-MLCL(16:0/16:0/16:0/0:0); CDP-DG(14:0/14:1(11Z)); CDP-DG(16:1(11Z)/24:1(11Z)); CL(14:0/14:1(11Z)/16:1(11Z)/24:1(11Z)); Coenzyme A; Cytidine monophosphate; Cytidine triphosphate; Glycerol 3-phosphate; Glycerone phosphate; Hydrogen Ion; NADP; NADPH; PA(14:0/14:1(11Z)); PG(16:0/16:0); PGP(16:0/16:0); Palmityl-CoA; Phosphate; Pyrophosphate; Water

Steps:
1. Hydrogen Ion + Glycerone phosphate + NADPH => NADP + Glycerol 3-phosphate
2. (2E)-Hexadecenoyl-CoA + Glycerol 3-phosphate => Coenzyme A + 1-palmitoylglycerol 3-phosphate; catalyst: Glycerol-3-phosphate O-acyltransferase (GPT2, SCT1)
3. Palmityl-CoA + 1-palmitoylglycerol 3-phosphate => Coenzyme A + PA(14:0/14:1(11Z)); catalyst: oleoyl-CoA: lysophosphatidate acyltransferase (LOA1, ALE1, TGL4, SLC1, TGL5)
4. Transport: PA(14:0/14:1(11Z)) [Mitochondrial Outer Membrane] => PA(14:0/14:1(11Z)) [Inner Membrane]; transporter: Ups1/Mdm35p heterodimer (UPS1, MDM35)
5. Transport: PA(14:0/14:1(11Z)) [Endoplasmic Reticulum] => PA(14:0/14:1(11Z)) [Mitochondrial Outer Membrane]; transporter: ERMES COMPLEX (MMM1, MDM12, MDM10, MDM34)
6. PA(14:0/14:1(11Z)) + Cytidine triphosphate + Hydrogen Ion => CDP-DG(14:0/14:1(11Z)) + Pyrophosphate; catalyst: Phosphatidate cytidylyltransferase (CDS1, TAM41); EC 2.7.7.41
7. CDP-DG(14:0/14:1(11Z)) + Glycerol 3-phosphate => Cytidine monophosphate + PGP(16:0/16:0) + Hydrogen Ion; catalyst: CDP-diacylglycerol--glycerol-3-phosphate 3-phosphatidyltransferase (PGS1); EC 2.7.8.5
8. Water + PGP(16:0/16:0) => PG(16:0/16:0) + Phosphate; catalyst: Phosphatidylglycerophosphatase GEP4, mitochondrial (GEP4); EC 3.1.3.27
9. PG(16:0/16:0) + CDP-DG(16:1(11Z)/24:1(11Z)) => Cytidine monophosphate + Hydrogen Ion + CL(14:0/14:1(11Z)/16:1(11Z)/24:1(11Z)); catalyst: Cardiolipin synthase (CMP-forming) (CRD1); EC 2.7.8.41
10. CL(14:0/14:1(11Z)/16:1(11Z)/24:1(11Z)) => CL(14:0/14:1(11Z)/16:1(11Z)/24:1(11Z)) (the change is not specified)
11. CL(14:0/14:1(11Z)/16:1(11Z)/24:1(11Z)) => 1-MLCL(0:0/16:0/16:0/16:0); catalyst: lipase Cldp1 (CENPK1137D_3078)
12. 1-MLCL(0:0/16:0/16:0/16:0) => 2-MLCL(16:0/16:0/16:0/0:0)
13. 2-MLCL(16:0/16:0/16:0/0:0) => 2-MLCL(16:0/16:0/16:0/0:0) (the change is not specified)
14. 2-MLCL(16:0/16:0/16:0/0:0) => CL(14:0/14:1(11Z)/16:1(11Z)/24:1(11Z)); catalyst: transacylase Taz1p (CENPK1137D_1833)

References:
PMID 8196651, PMID 7961476, PMID 15210723, PMID 7476212, PMID 8789261, PMID 9169874, PMID 11544256, PMID 8196765, PMID 24374639, PMID 7608137, PMID 1332308, PMID 8972579, PMID 8203164